One subsystem of Model Exported from COBRA Toolbox (emilpaulitz/PCM), a genome-scale metabolic model of an organism or community that the file does not name: 13 reactions and 5 genes.

1. acetyl-CoA:L-glutamate N-acetyltransferase, EC 2.3.1.1
   [FA0705] CoA 2:0 [Acetyl coenzyme A] + Glutamate + H+, proton + 23.9241 prot_Q84JF4 → N-Acetyl-L-glutamate + CoA  (chloroplast)
   Genes: At2g22910
   Rhea 24292, 24293; KEGG R00259; MetaNetX MNXR190531

2. acetyl-CoA:L-glutamate N-acetyltransferase (reversible), EC 2.3.1.1
   N-Acetyl-L-glutamate + CoA + 23.9241 prot_Q84JF4 → [FA0705] CoA 2:0 [Acetyl coenzyme A] + Glutamate + H+, proton  (chloroplast)
   Genes: At2g22910
   Rhea 24292, 24293; KEGG R00259; MetaNetX MNXR190531

3. acetyl-CoA:L-glutamate N-acetyltransferase, EC 2.3.1.1
   [FA0705] CoA 2:0 [Acetyl coenzyme A] + Glutamate + H+, proton + 17.3483 prot_Q9ZUR7 → N-Acetyl-L-glutamate + CoA  (chloroplast)
   Genes: At2g37500
   Rhea 24292, 24293; KEGG R00259; MetaNetX MNXR190531

4. acetyl-CoA:L-glutamate N-acetyltransferase (reversible), EC 2.3.1.1
   N-Acetyl-L-glutamate + CoA + 17.3483 prot_Q9ZUR7 → [FA0705] CoA 2:0 [Acetyl coenzyme A] + Glutamate + H+, proton  (chloroplast)
   Genes: At2g37500
   Rhea 24292, 24293; KEGG R00259; MetaNetX MNXR190531

5. acetyl-CoA:L-glutamate N-acetyltransferase, EC 2.3.1.1
   [FA0705] CoA 2:0 [Acetyl coenzyme A] + Glutamate + H+, proton + 24.0011 prot_B5X4Z4 → N-Acetyl-L-glutamate + CoA  (chloroplast)
   Genes: At4g37670
   Rhea 24292, 24293; KEGG R00259; MetaNetX MNXR190531

6. acetyl-CoA:L-glutamate N-acetyltransferase (reversible), EC 2.3.1.1
   N-Acetyl-L-glutamate + CoA + 24.0011 prot_B5X4Z4 → [FA0705] CoA 2:0 [Acetyl coenzyme A] + Glutamate + H+, proton  (chloroplast)
   Genes: At4g37670
   Rhea 24292, 24293; KEGG R00259; MetaNetX MNXR190531

7. N2-Acetyl-L-ornithine:2-oxoglutarate aminotransferase (reversible), EC 2.6.1.11
   Glutamate + N-Acetyl-L-glutamate 5-semialdehyde + 7.2672 prot_G00230 → alpha-Ketoglutarate, 2-Oxoglutarate + H+, proton + N-Acetylornithine  (chloroplast)
   Genes: ATShahdara_1G72580
   Rhea 18049, 18050; KEGG R02283; MetaNetX MNXR95388

8. N2-Acetyl-L-ornithine:2-oxoglutarate aminotransferase, EC 2.6.1.11
   alpha-Ketoglutarate, 2-Oxoglutarate + H+, proton + N-Acetylornithine + 7.2672 prot_G00230 → Glutamate + N-Acetyl-L-glutamate 5-semialdehyde  (chloroplast)
   Genes: ATShahdara_1G72580
   Rhea 18049, 18050; KEGG R02283; MetaNetX MNXR95388

9. N-acetyl-L-glutamate-5-semialdehyde:NADP+ 5-oxidoreductase (phosphrylating), EC 1.2.1.38
   NADP+ + Orthophosphate + H+, proton + N-Acetyl-L-glutamate 5-semialdehyde + 0.447731 prot_standard → NADPH + N-Acetyl-L-glutamate 5-phosphate  (chloroplast)
   Rhea 21588, 21589; KEGG R03443; MetaNetX MNXR95530

10. ATP:N-acetyl-L-glutamate 5-phosphotransferase (reversible), EC 2.7.2.8
   Adenosine 5-diphosphate + N-Acetyl-L-glutamate 5-phosphate + 0.04492 prot_G00890 → Adenosine 5-triphosphate + H+, proton + N-Acetyl-L-glutamate  (chloroplast)
   Genes: ATShahdara_3G53150
   Rhea 14629, 14630; KEGG R02649; MetaNetX MNXR95256

11. ATP:N-acetyl-L-glutamate 5-phosphotransferase, EC 2.7.2.8
   Adenosine 5-triphosphate + H+, proton + N-Acetyl-L-glutamate + 0.04492 prot_G00890 → Adenosine 5-diphosphate + N-Acetyl-L-glutamate 5-phosphate  (chloroplast)
   Genes: ATShahdara_3G53150
   Rhea 14629, 14630; KEGG R02649; MetaNetX MNXR95256

12. N-acetyl-L-glutamate-5-semialdehyde:NADP+ 5-oxidoreductase (phosphrylating) (reversible), EC 1.2.1.38
   NADPH + N-Acetyl-L-glutamate 5-phosphate + 0.447731 prot_standard → NADP+ + Orthophosphate + H+, proton + N-Acetyl-L-glutamate 5-semialdehyde  (chloroplast)
   Rhea 21588, 21589; KEGG R03443; MetaNetX MNXR95530

13. N2-acetyl-L-ornithine amidohydrolase, EC 3.5.1.14, 3.5.1.16
   H2O, water + N-Acetylornithine + 0.447731 prot_standard → Acetate + L-Ornithine + H+, proton  (chloroplast)
   Rhea 15941, 15942; KEGG R00669; MetaNetX MNXR95377
   Note: Evidence and GPR from Uniprot or BRENDA

Subsystem: MetaCyc:L-ornithine biosynthesis I